A KEGG organism pathway
Organism: Serratia sp. Tan611 (Prokaryotes > Bacteria > Enterobacteria > Serratia)
Derived from the reference map by orthology, which does not show that the pathway is active here.
Only part of this genome's gene assignments is listed here.

Reactions
* Digalactosylceramide => Galactosylceramide. Digalactosylceramide + H2O <=> Galactosylceramide + D-Galactose (R04019, EC 3.2.1.22). Catalysed by alpha-galactosidase: melA (TAN611_0722).
* Sulfatide => Galactosylceramide. Sulfatide + H2O <=> Galactosylceramide + Sulfate (R04856, EC 3.1.6.1). Catalysed by arylsulfatase: atsA (TAN611_0631).
* Lactosylceramide => Glucosylceramide. Lactosylceramide + H2O <=> Glucosylceramide + D-Galactose (R03355, EC 3.2.1.23). Catalysed by beta-galactosidase: lacZ (TAN611_0993).
* Gangliotriaosylceramide-II3 sulfate => Lactosylceramide sulfate. Gangliotriaosylceramide-II3 sulfate + H2O <=> Lactosylceramide sulfate + N-Acetyl-D-galactosamine (R12963, EC 3.2.1.52). Catalysed by hexosaminidase: TAN611_0523, chb (TAN611_1217).
* Globoside => alpha-D-Galactosyl-(1->4)-beta-D-galactosyl-(1->4)-beta-D-glucosyl-(1<->1)-ceramide. alpha-D-Galactosyl-(1->4)-beta-D-galactosyl-(1->4)-beta-D-glucosyl-(1<->1)-ceramide + N-Acetyl-D-galactosamine <=> Globoside + H2O (R04184, EC 3.2.1.52). Catalysed by hexosaminidase: TAN611_0523, chb.
* alpha-D-Galactosyl-(1->4)-beta-D-galactosyl-(1->4)-beta-D-glucosyl-(1<->1)-ceramide => Lactosylceramide. alpha-D-Galactosyl-(1->4)-beta-D-galactosyl-(1->4)-beta-D-glucosyl-(1<->1)-ceramide + H2O <=> D-Galactose + Lactosylceramide (R03618, EC 3.2.1.22). Catalysed by alpha-galactosidase: melA.
* N-Acetyl-D-galactosaminyl-(N-acetylneuraminyl)-D-galactosyl-D-glucosylceramide => GM3. N-Acetyl-D-galactosaminyl-(N-acetylneuraminyl)-D-galactosyl-D-glucosylceramide + H2O <=> GM3 + N-Acetyl-D-galactosamine (R04586, EC 3.2.1.52). Catalysed by hexosaminidase: TAN611_0523, chb.
* GA2 => Lactosylceramide. GA2 + H2O <=> Lactosylceramide + N-Acetyl-D-galactosamine (R03492, EC 3.2.1.52). Catalysed by hexosaminidase: TAN611_0523, chb.

Name of this pathway: Sphingolipid metabolism - Serratia sp. Tan611
KEGG pathway sert00600
Class: Metabolism > Lipid metabolism
